Fatty acid biosynthesis in Clostridium saccharolyticum (strain ATCC 35040 / DSM 2544 / NRCC 2533 / WM1)
Subsystem of Path2Models BMID000000141057, a genome-scale metabolic model of Clostridium saccharolyticum (strain ATCC 35040 / DSM 2544 / NRCC 2533 / WM1). It holds 43 reactions and 11 genes.
The model assigns no subsystems; reactions are grouped by the KEGG pathway of their KEGG reaction, so a group may be only a fragment of its pathway. Arrows are two-way because the pipeline did not curate directions.

- H(+) + NADH(2-) + trans-Hexadec-2-enoyl-[acp] <=> NAD(+) + palmitoyl-[acyl-carrier protein] in the intracellular. Hexadecanoyl-[acyl-carrier protein]:malonyl-CoA C-acyltransferase(decarboxylating, oxoacyl- and enoyl-reducing) (EC 1.3.1.9, 2.3.1.86), encoded by Closa_0032.
- CO(2) + 3-Oxostearoyl-[acp] + holo-[acyl-carrier protein] <=> carboxyacetyl-[acyl-carrier protein] + palmitoyl-[acyl-carrier protein] in the intracellular. R07762 (EC 2.3.1.179, 2.3.1.199, 2.3.1.41), encoded by Closa_0035.
- H(+) + trans-Hexadec-2-enoyl-[acp] + NADPH <=> NADP(+) + palmitoyl-[acyl-carrier protein] in the intracellular. Hexadecanoyl-[acyl-carrier protein:malonyl-CoA C-acyltransferase(decarboxylating, oxoacyl- and enoyl-reducing and thioester-hydrolysing) (EC 1.3.1.10, 2.3.1.85), encoded by Closa_0032.
- H(+) + 3-Oxostearoyl-[acp] + NADPH <=> 3-Hydroxyoctadecanoyl-[acp] + NADP(+) in the intracellular. R07763 (EC 1.1.1.100), encoded by Closa_0034 or Closa_0277 or Closa_0611.
- H2O + (2E)-Octadecenoyl-[acp] <=> 3-Hydroxyoctadecanoyl-[acp] in the intracellular. R07764 (EC 4.2.1.134), encoded by Closa_0037.
- H(+) + 3-oxopalmitoyl-[acyl-carrier protein] + NADPH <=> (3R)-3-Hydroxypalmitoyl-[acyl-carrier protein] + NADP(+) in the intracellular. (3R)-3-Hydroxypalmitoyl-[acyl-carrier-protein]:NADP+ oxidoreductase (EC 1.1.1.100, 2.3.1.85, 2.3.1.86), encoded by Closa_0034 or Closa_0277 or Closa_0611.
- H2O + trans-Hexadec-2-enoyl-[acp] <=> (3R)-3-Hydroxypalmitoyl-[acyl-carrier protein] in the intracellular. (3R)-3-Hydroxypalmitoyl-[acyl-carrier-protein] hydro-lyase (EC 2.3.1.85, 2.3.1.86, 4.2.1.59, 4.2.1.61), encoded by Closa_0037.
- H(+) + 3-Oxotetradecanoyl-[acp] + NADPH <=> (3R)-3-Hydroxytetradecanoyl-[acyl-carrier protein] + NADP(+) in the intracellular. (3R)-3-Hydroxytetradecanoyl-[acyl-carrier-protein]:NADP+ oxidoreductase (EC 1.1.1.100, 2.3.1.85, 2.3.1.86), encoded by Closa_0034 or Closa_0277 or Closa_0611.
- H2O + trans-Tetradec-2-enoyl-[acp] <=> (3R)-3-Hydroxytetradecanoyl-[acyl-carrier protein] in the intracellular. (3R)-3-Hydroxypalmitoyl-[acyl-carrier-protein] hydro-lyase (EC 2.3.1.85, 2.3.1.86, 4.2.1.59, 4.2.1.61), encoded by Closa_0037.
- H(+) + 3-Oxododecanoyl-[acp] + NADPH <=> (R)-3-Hydroxydodecanoyl-[acp] + NADP(+) in the intracellular. (3R)-3-Hydroxydodecanoyl-[acyl-carrier-protein]:NADP+ oxidoreductase (EC 1.1.1.100, 2.3.1.85, 2.3.1.86), encoded by Closa_0034 or Closa_0277 or Closa_0611.
- H2O + trans-Dodec-2-enoyl-[acp] <=> (R)-3-Hydroxydodecanoyl-[acp] in the intracellular. (3R)-3-Hydroxybutanoyl-[acyl-carrier-protein] hydro-lyase (EC 2.3.1.85, 2.3.1.86, 4.2.1.58, 4.2.1.59, 4.2.1.60, 4.2.1.61), encoded by Closa_0037.
- H(+) + 3-Oxodecanoyl-[acp] + NADPH <=> (3R)-3-Hydroxydecanoyl-[acyl-carrier protein] + NADP(+) in the intracellular. (3R)-3-Hydroxydecanoyl-[acyl-carrier-protein]:NADP+ oxidoreductase (EC 1.1.1.100, 2.3.1.85, 2.3.1.86), encoded by Closa_0034 or Closa_0277 or Closa_0611.
- H2O + trans-Dec-2-enoyl-[acp] <=> (3R)-3-Hydroxydecanoyl-[acyl-carrier protein] in the intracellular. (3R)-3-Hydroxybutanoyl-[acyl-carrier-protein] hydro-lyase (EC 2.3.1.85, 2.3.1.86, 4.2.1.58, 4.2.1.59, 4.2.1.60, 4.2.1.61), encoded by Closa_0037.
- H(+) + 3-Oxooctanoyl-[acp] + NADPH <=> (3R)-3-Hydroxyoctanoyl-[acyl-carrier protein] + NADP(+) in the intracellular. (3R)-3-Hydroxyoctanoyl-[acyl-carrier-protein]:NADP+ oxidoreductase (EC 1.1.1.100, 2.3.1.85, 2.3.1.86), encoded by Closa_0034 or Closa_0277 or Closa_0611.
- H2O + trans-Oct-2-enoyl-[acp] <=> (3R)-3-Hydroxyoctanoyl-[acyl-carrier protein] in the intracellular. (3R)-3-Hydroxybutanoyl-[acyl-carrier-protein] hydro-lyase (EC 2.3.1.85, 2.3.1.86, 4.2.1.58, 4.2.1.59, 4.2.1.61), encoded by Closa_0037.
- H(+) + 3-Oxohexanoyl-[acp] + NADPH <=> (R)-3-Hydroxyhexanoyl-[acp] + NADP(+) in the intracellular. (3R)-3-Hydroxyhexanoyl-[acyl-carrier-protein]:NADP+ oxidoreductase (EC 1.1.1.100, 2.3.1.85, 2.3.1.86), encoded by Closa_0034 or Closa_0277 or Closa_0611.
- H2O + trans-Hex-2-enoyl-[acp] <=> (R)-3-Hydroxyhexanoyl-[acp] in the intracellular. (3R)-3-Hydroxybutanoyl-[acyl-carrier-protein] hydro-lyase (EC 2.3.1.85, 2.3.1.86, 4.2.1.58, 4.2.1.59), encoded by Closa_0037.
- H(+) + acetoacetyl-[acyl-carrier protein] + NADPH <=> NADP(+) + (3R)-3-Hydroxybutanoyl-[acyl-carrier protein] in the intracellular. (3R)-3-Hydroxybutanoyl-[acyl-carrier protein]:NADP+ oxidoreductase (EC 1.1.1.100, 2.3.1.85, 2.3.1.86), encoded by Closa_0034 or Closa_0277 or Closa_0611.
- H2O + But-2-enoyl-[acyl-carrier protein] <=> (3R)-3-Hydroxybutanoyl-[acyl-carrier protein] in the intracellular. (3R)-3-Hydroxybutanoyl-[acyl-carrier-protein] hydro-lyase (EC 4.2.1.58, 4.2.1.59), encoded by Closa_0037.
- H(+) + trans-Tetradec-2-enoyl-[acp] + NADPH <=> NADP(+) + myristoyl-[acyl-carrier protein] in the intracellular. Tetradecanoyl-[acyl-carrier protein]:malonyl-CoA C-acyltransferase(decarboxylating, oxoacyl- and enoyl-reducing and thioester-hydrolysing) (EC 1.3.1.10, 2.3.1.85), encoded by Closa_0032.
- H(+) + NADH(2-) + trans-Tetradec-2-enoyl-[acp] <=> myristoyl-[acyl-carrier protein] + NAD(+) in the intracellular. Tetradecanoyl-[acyl-carrier protein]:malonyl-CoA C-acyltransferase(decarboxylating, oxoacyl- and enoyl-reducing) (EC 1.3.1.9, 2.3.1.86), encoded by Closa_0032.
- CO(2) + 3-oxopalmitoyl-[acyl-carrier protein] + holo-[acyl-carrier protein] <=> carboxyacetyl-[acyl-carrier protein] + myristoyl-[acyl-carrier protein] in the intracellular. Tetradecanoyl-[acyl-carrier protein]:malonyl-[acyl-carrier-protein] C-acyltransferase (decarboxylating) (EC 2.3.1.179, 2.3.1.180, 2.3.1.41, 2.3.1.85, 2.3.1.86), encoded by Closa_0035.
- acetyl-[acyl-carrier protein] + carboxyacetyl-[acyl-carrier protein] <=> acetoacetyl-[acyl-carrier protein] + CO(2) + holo-[acyl-carrier protein] in the intracellular. Acyl-[acyl-carrier-protein]:malonyl-[acyl-carrier-protein] C-acyltransferase (decarboxylating) (EC 2.3.1.179, 2.3.1.180, 2.3.1.41, 2.3.1.85, 2.3.1.86), encoded by Closa_0030 or Closa_0035.
- CoA + acetyl-[acyl-carrier protein] <=> acetyl-CoA(4-) + holo-[acyl-carrier protein] in the intracellular. acetyl-CoA:[acyl-carrier-protein] S-acetyltransferase (EC 2.3.1.179, 2.3.1.180, 2.3.1.38, 2.3.1.41, 2.3.1.85, 2.3.1.86), encoded by Closa_0030.
- CO(2) + 3-Oxotetradecanoyl-[acp] + holo-[acyl-carrier protein] <=> carboxyacetyl-[acyl-carrier protein] + a dodecanoyl-[acp] in the intracellular. dodecanoyl-[acyl-carrier-protein]:malonyl-[acyl-carrier-protein] C-acyltransferase (decarboxylating) (EC 2.3.1.179, 2.3.1.180, 2.3.1.41, 2.3.1.85, 2.3.1.86), encoded by Closa_0035.
- H(+) + NADH(2-) + trans-Dodec-2-enoyl-[acp] <=> a dodecanoyl-[acp] + NAD(+) in the intracellular. Dodecanoyl-[acyl-carrier protein]:malonyl-CoA C-acyltransferase(decarboxylating, oxoacyl- and enoyl-reducing) (EC 1.3.1.9, 2.3.1.86), encoded by Closa_0032.
- H(+) + trans-Dodec-2-enoyl-[acp] + NADPH <=> NADP(+) + a dodecanoyl-[acp] in the intracellular. Dodecanoyl-[acyl-carrier protein]: malonyl-CoA C-acyltransferase(decarboxylating, oxoacyl- and enoyl-reducing and thioester-hydrolysing) (EC 1.3.1.10, 2.3.1.85), encoded by Closa_0032.
- H2O + a dodecanoyl-[acp] <=> H(+) + laurate + holo-[acyl-carrier protein] in the intracellular. Dodecanoyl-[acyl-carrier-protein] hydrolase (EC 3.1.2.14, 3.1.2.21), no gene assigned.
- CO(2) + 3-Oxododecanoyl-[acp] + holo-[acyl-carrier protein] <=> decanoyl-[acyl-carrier protein] + carboxyacetyl-[acyl-carrier protein] in the intracellular. Decanoyl-[acyl-carrier protein]:malonyl-[acyl-carrier-protein] C-acyltransferase (decarboxylating) (EC 2.3.1.179, 2.3.1.180, 2.3.1.41, 2.3.1.85, 2.3.1.86), encoded by Closa_0035.
- H(+) + NADH(2-) + trans-Dec-2-enoyl-[acp] <=> decanoyl-[acyl-carrier protein] + NAD(+) in the intracellular. Decanoyl-[acyl-carrier protein]:malonyl-CoA C-acyltransferase(decarboxylating, oxoacyl- and enoyl-reducing) (EC 1.3.1.9, 2.3.1.86), encoded by Closa_0032.
- H(+) + trans-Dec-2-enoyl-[acp] + NADPH <=> decanoyl-[acyl-carrier protein] + NADP(+) in the intracellular. Decanoyl-[acyl-carrier protein]:malonyl-CoA C-acyltransferase(decarboxylating, oxoacyl- and enoyl-reducing and thioester-hydrolysing) (EC 1.3.1.10, 2.3.1.85), encoded by Closa_0032.
- H(+) + trans-Oct-2-enoyl-[acp] + NADPH <=> NADP(+) + octanoyl-[acyl-carrier protein] in the intracellular. Octanoyl-[acyl-carrier protein]:malonyl-CoA C-acyltransferase(decarboxylating, oxoacyl- and enoyl-reducing and thioester-hydrolysing) (EC 1.3.1.10, 2.3.1.85), encoded by Closa_0032.
- H(+) + trans-Hex-2-enoyl-[acp] + NADPH <=> Hexanoyl-[acp] + NADP(+) in the intracellular. Hexanoyl-[acyl-carrier protein]:oxoacyl- and enoyl-reducing and thioester-hydrolysing) (EC 1.3.1.10, 2.3.1.85), encoded by Closa_0032.
- H(+) + NADH(2-) + trans-Hex-2-enoyl-[acp] <=> Hexanoyl-[acp] + NAD(+) in the intracellular. Hexanoyl-[acyl-carrier protein]:malonyl-CoA C-acyltransferase(decarboxylating, oxoacyl- and enoyl-reducing) (EC 1.3.1.9, 2.3.1.86), encoded by Closa_0032.
- CO(2) + 3-Oxooctanoyl-[acp] + holo-[acyl-carrier protein] <=> carboxyacetyl-[acyl-carrier protein] + Hexanoyl-[acp] in the intracellular. hexanoyl-[acyl-carrier protein]:malonyl-[acyl-carrier-protein] C-acyltransferase (decarboxylating) (EC 2.3.1.179, 2.3.1.180, 2.3.1.41, 2.3.1.85, 2.3.1.86), encoded by Closa_0035.
- CO(2) + 3-Oxodecanoyl-[acp] + holo-[acyl-carrier protein] <=> carboxyacetyl-[acyl-carrier protein] + octanoyl-[acyl-carrier protein] in the intracellular. Octanoyl-[acyl-carrier protein]:malonyl-[acyl-carrier-protein] C-acyltransferase (decarboxylating) (EC 2.3.1.179, 2.3.1.180, 2.3.1.41, 2.3.1.85, 2.3.1.86), encoded by Closa_0035.
- CO(2) + 3-Oxohexanoyl-[acp] + holo-[acyl-carrier protein] <=> carboxyacetyl-[acyl-carrier protein] + Butyryl-[acp] in the intracellular. butyryl-[acyl-carrier protein]:malonyl-[acyl-carrier-protein] C-acyltransferase (decarboxylating) (EC 2.3.1.179, 2.3.1.180, 2.3.1.41, 2.3.1.85, 2.3.1.86), encoded by Closa_0035.
- H(+) + NADH(2-) + But-2-enoyl-[acyl-carrier protein] <=> Butyryl-[acp] + NAD(+) in the intracellular. Butyryl-[acyl-carrier protein]:malonyl-CoA C-acyltransferase(decarboxylating, oxoacyl- and enoyl-reducing) (EC 1.3.1.9, 2.3.1.86), encoded by Closa_0032.
- H(+) + But-2-enoyl-[acyl-carrier protein] + NADPH <=> Butyryl-[acp] + NADP(+) in the intracellular. Butyryl-[acyl-carrier protein]:malonyl-CoA C-acyltransferase(decarboxylating, oxoacyl- and enoyl-reducing and thioester-hydrolysing) (EC 1.3.1.10), encoded by Closa_0032.
- H(+) + NADH(2-) + trans-Oct-2-enoyl-[acp] <=> NAD(+) + octanoyl-[acyl-carrier protein] in the intracellular. Octanoyl-[acyl-carrier protein]:malonyl-CoA C-acyltransferase(decarboxylating, oxoacyl- and enoyl-reducing) (EC 1.3.1.9, 2.3.1.86), encoded by Closa_0032.
- H(+) + NADH(2-) + (2E)-Octadecenoyl-[acp] <=> Octadecanoyl-[acyl-carrier protein] + NAD(+) in the intracellular. R07765 (EC 1.3.1.93), encoded by Closa_0032.
- CoA + carboxyacetyl-[acyl-carrier protein] <=> malonyl-CoA(5-) + holo-[acyl-carrier protein] in the intracellular. Malonyl-CoA:[acyl-carrier-protein] S-malonyltransferase (EC 2.3.1.0, 2.3.1.39, 2.3.1.85, 2.3.1.86), encoded by Closa_0033.
- H(+) + malonyl-CoA(5-) + ADP + phosphate <=> acetyl-CoA(4-) + ATP + bicarbonate in the intracellular. Acetyl-CoA:carbon-dioxide ligase (ADP-forming) (EC 6.4.1.2), encoded by Closa_0036 or Closa_0038 or Closa_0039.